AGORA2 Escherichia coli O104 H4 str 11 4522: Benzoate degradation
Organism: Escherichia coli O104 H4 str 11 4522
3 reactions and 2 genes.

- CoA + 3-Oxoadipyl-CoA → Acetyl-CoA + Succinyl-CoA in the cytosol. 3-oxoadipyl-CoA thiolase (EC 2.3.1.174), no gene assigned.
- cis-1,2-dihydroxycyclohexa-3,5-diene-1-carboxylate + NAD+ → Catechol + CO2 + H+ + NADH in the cytosol. 1,2-dihydrodihydroxybenzoate dehydrogenase (EC 1.3.1.25), encoded by WP_000347664.1.
- Benzoylformate + H+ ⇌ Benzaldehyde + CO2 in the cytosol. benzoylformate carboxy-lyase, encoded by EUIG_RS23425.

Genes: WP_000347664.1, EUIG_RS23425